LUCA_v0.0 (jnsturgis/LUCA_model): Alanine, aspartate and glutamate metabolism
Organism: an organism or community that the file does not name
13 reactions.
The model file names no subsystems; reactions are grouped by the subsystem or pathway that their identifiers have in BiGG, VMH, KEGG or MetaCyc, so a group may be only a fragment of its pathway.

1. KEGG R00369 (R00369)
   Pyruvate + Glycine -> L-Alanine + Glyoxylate  (compartment i)

2. KEGG R00396 (R00396)
   Pyruvate + Ammonia + NADH + H+ -> L-Alanine + NAD+ + H2O  (compartment i)

3. KEGG R00149 (R00149)
   2 ATP + Ammonia + CO2 + H2O -> 2 ADP + Orthophosphate + Carbamoyl phosphate  (compartment i)

4. KEGG R00258 (R00258)
   Pyruvate + L-Glutamate -> L-Alanine + 2-Oxoglutarate  (compartment i)

5. KEGG R00243 (R00243)
   2-Oxoglutarate + Ammonia + NADH + H+ -> L-Glutamate + NAD+ + H2O  (compartment i)

6. KEGG R00355 (R00355)
   Oxaloacetate + L-Glutamate -> L-Aspartate + 2-Oxoglutarate  (compartment i)

7. KEGG R00248 (R00248)
   2-Oxoglutarate + Ammonia + NADPH + H+ -> L-Glutamate + NADP+ + H2O  (compartment i)

8. KEGG R00253 (R00253)
   ATP + L-Glutamate + Ammonia -> ADP + Orthophosphate + L-Glutamine  (compartment i)

9. KEGG R00578 (R00578)
   ATP + L-Aspartate + L-Glutamine + H2O -> AMP + Diphosphate + L-Asparagine + L-Glutamate  (compartment i)

10. KEGG R00400 (R00400)
   Pyruvate + L-Aspartate -> L-Alanine + Oxaloacetate  (compartment i)

11. KEGG R01954 (R01954)
   ATP + L-Citrulline + L-Aspartate -> AMP + Diphosphate + N-(L-Arginino)succinate  (compartment i)

12. KEGG R01086 (R01086)
   N-(L-Arginino)succinate -> Fumarate + L-Arginine  (compartment i)

13. KEGG R00483 (R00483)
   ATP + L-Aspartate + Ammonia -> AMP + Diphosphate + L-Asparagine  (compartment i)